One subsystem of Path2Models BMID000000140644, a genome-scale metabolic model of Alcanivorax borkumensis (strain SK2 / ATCC 700651 / DSM 11573): 14 reactions and 20 genes.
The model assigns no subsystems; reactions are grouped by the KEGG pathway of their KEGG reaction, so a group may be only a fragment of its pathway. Arrows are two-way because the pipeline did not curate directions.

reaction | equation | compartment | EC | gene rule | PMID
D-fructose-1,6-bisphosphate D-glyceraldehyde-3-phosphate-lyase (glycerone-phosphate-forming) | D-fructofuranose 1,6-bisphosphate(4-) <-> D-glyceraldehyde 3-phosphate + glycerone phosphate | intracellular | 4.1.2.13 | ABO_2612 or MetaCyc_GHRI_1641_MONOMER or MetaCyc_GHRI_2663_MONOMER | -
Sedoheptulose-7-phosphate:D-glyceraldehyde-3-phosphate glycolaldehyde transferase | sedoheptulose 7-phosphate(2-) + D-glyceraldehyde 3-phosphate <-> D-xylulose 5-phosphate(2-) + D-ribose 5-phosphate | intracellular | 2.2.1.1 | ABO_2615 or MetaCyc_GHRI_2666_MONOMER | -
ATP:D-ribose-5-phosphate diphosphotransferase | H(+) + AMP + 5-phosphoribosyl diphosphate <-> ATP + D-ribose 5-phosphate | intracellular | 2.7.6.1 | ABO_0518 or MetaCyc_GHRI_534_MONOMER | -
D-ribose-5-phosphate aldose-ketose-isomerase | D-ribulose 5-phosphate(2-) <-> D-ribose 5-phosphate | intracellular | 5.3.1.20, 5.3.1.6 | ABO_2606 or MetaCyc_GHRI_2657_MONOMER | -
D-Ribose 1,5-phosphomutase | alpha-D-ribose 1-phosphate(2-) <-> D-ribose 5-phosphate | intracellular | 5.4.2.2, 5.4.2.7 | ABO_0211 or ABO_0937 | -
D-Ribulose-5-phosphate 3-epimerase | D-xylulose 5-phosphate(2-) <-> D-ribulose 5-phosphate(2-) | intracellular | 5.1.3.1 | ABO_2042 or MetaCyc_GHRI_2089_MONOMER | -
D-Fructose 6-phosphate:D-glyceraldehyde-3-phosphate glycolaldehyde transferase | D-xylulose 5-phosphate(2-) + D-erythrose 4-phosphate(2-) <-> D-glyceraldehyde 3-phosphate + beta-D-fructofuranose 6-phosphate(2-) | intracellular | 2.2.1.1 | ABO_2615 or MetaCyc_GHRI_2666_MONOMER | -
sedoheptulose-7-phosphate:D-glyceraldehyde-3-phosphate glyceronetransferase | D-erythrose 4-phosphate(2-) + beta-D-fructofuranose 6-phosphate(2-) <-> sedoheptulose 7-phosphate(2-) + D-glyceraldehyde 3-phosphate | intracellular | 2.2.1.2 | ABO_1514 or MetaCyc_GHRI_1552_MONOMER | -
ATP:D-fructose-6-phosphate 1-phosphotransferase | H(+) + D-fructofuranose 1,6-bisphosphate(4-) + ADP <-> ATP + beta-D-fructofuranose 6-phosphate(2-) | intracellular | 2.7.1.11 | ABO_1989 or MetaCyc_GHRI_2036_MONOMER | -
alpha-D-Glucose 6-phosphate ketol-isomerase | beta-D-fructofuranose 6-phosphate(2-) <-> alpha-D-glucose 6-phosphate(2-) | intracellular | 5.3.1.9 | ABO_0936 or MetaCyc_GHRI_960_MONOMER | -
alpha-D-Glucose 6-phosphate ketol-isomerase | alpha-D-glucose 6-phosphate(2-) <-> beta-D-glucose 6-phosphate(2-) | intracellular | 5.1.3.15, 5.3.1.9 | ABO_0936 or ABO_2743 | -
D-Fructose-1,6-bisphosphate 1-phosphohydrolase | H2O + D-fructofuranose 1,6-bisphosphate(4-) <-> beta-D-fructofuranose 6-phosphate(2-) + phosphate | intracellular | 3.1.3.11 | ABO_1989 | -
ADP:D-fructose-6-phosphate 1-phosphotransferase | H(+) + AMP + D-fructofuranose 1,6-bisphosphate(4-) <-> ADP + beta-D-fructofuranose 6-phosphate(2-) | intracellular | 2.7.1.146 | ABO_1989 | -
ATP:2-dehydro-3-deoxy-D-gluconate 6-phosphotransferase | H(+) + 2-dehydro-3-deoxy-6-phosphonato-D-gluconate(3-) + ADP <-> ATP + 2-dehydro-3-deoxy-D-gluconate | intracellular | 2.7.1.45 | - | -

Genes: ABO_2612, MetaCyc_GHRI_1641_MONOMER, MetaCyc_GHRI_2663_MONOMER, ABO_1989, MetaCyc_GHRI_2036_MONOMER, ABO_0936, MetaCyc_GHRI_960_MONOMER, ABO_2743, ABO_0518, MetaCyc_GHRI_534_MONOMER, ABO_2615, MetaCyc_GHRI_2666_MONOMER, ABO_2606, MetaCyc_GHRI_2657_MONOMER, ABO_2042, MetaCyc_GHRI_2089_MONOMER, ABO_1514, MetaCyc_GHRI_1552_MONOMER, ABO_0211, ABO_0937

Subsystem: Pentose phosphate pathway